Fatty acid activation in an organism or community that the file does not name
Subsystem of iEcun (maureencarey/paradigm), a genome-scale metabolic model of an organism or community that the file does not name. It holds 7 reactions.
The model file names no subsystems; reactions are grouped by the subsystem or pathway that their identifiers have in BiGG, VMH, KEGG or MetaCyc, so a group may be only a fragment of its pathway.

reaction | equation | compartment | EC | gene rule | PMID
FACOAL180: Fatty acid  CoA ligase  octadecanoate | ATP + CoA + Octadecanoate (n-C18:0) => AMP + Diphosphate + Stearoyl-CoA (n-C18:0CoA) | cytoplasm | 6.2.1.3 | - | -
FACOAL1821: Linoleic acid:CoA ligase (AMP-forming) | ATP + CoA + Linoleic acid (all cis C18:2) n-6 => AMP + Linoleic coenzyme A + Diphosphate | cytoplasm | 6.2.1.3 | - | -
FACOAL161: Fatty acid  CoA ligase  hexadecenoate | ATP + CoA + Hexadecenoate (n-C16:1) => AMP + Hexadecenoyl-CoA (n-C16:1CoA) + Diphosphate | cytoplasm | - | - | -
FACOAL1831: Gamma-Linolenic acid:CoA ligase (AMP-forming) | ATP + CoA + Gamma-linolenic acid => AMP + Gamma-linolenoyl-CoA + Diphosphate | cytoplasm | - | - | -
FACOAL160: Fatty acid  CoA ligase  hexadecanoate | ATP + CoA + Hexadecanoate (n-C16:0) => AMP + Palmitoyl-CoA (n-C16:0CoA) + Diphosphate | cytoplasm | 6.2.1.3 | - | -
FACOAL181: Fatty acid  CoA ligase  octadecenoate | ATP + CoA + Octadecenoate (n-C18:1) => AMP + Octadecenoyl-CoA (n-C18:1CoA) + Diphosphate | cytoplasm | - | - | -
FACOAL1832: Alpha-Linolenic acid:CoA ligase (AMP-forming) | ATP + CoA + Alpha-Linolenic acid, C18:3, n-3 => AMP + Alpha-Linolenoyl-CoA + Diphosphate | cytoplasm | 6.2.1.3 | - | -